AGORA2 Acinetobacter baumannii ABNIH6: NAD metabolism
Organism: Acinetobacter baumannii ABNIH6
19 reactions and 20 genes.

reaction | equation | compartment | EC | gene rule | PMID
ASPO1: L-aspartate oxidase | L-aspartate + H2O + O2 => Hydrogen peroxide + Ammonium + Oxaloacetate | cytosol | 1.4.3.16 | Acinetobacter_baumannii_ABNIH6__.RAST.CDS.2966 | -
ASPO5: L-aspartate oxidase | L-aspartate + Fumarate => H+ + Iminoaspartate + Succinate | cytosol | 1.4.3.16 | - | -
QULNS: quinolinate synthase | Dihydroxyacetone phosphate + Iminoaspartate => 2 H2O + phosphate + quinolinate(2-) | cytosol | 4.1.99.- | 1094470.3.2284.peg | -
NNDPR: Nicotinate-Nucleotide Diphosphorylase (Carboxylating) | 2 H+ + 5-Phospho-alpha-D-ribose 1-diphosphate + quinolinate(2-) => CO2 + Nicotinate D-ribonucleotide + Diphosphate | cytosol | 2.4.2.19 | 1094470.3.3067.peg | -
NNATr: Nicotinate-Nucleotide Adenylyltransferase | ATP + H+ + Nicotinate D-ribonucleotide => Deamino-NAD+ + Diphosphate | cytosol | 2.7.7.1, 2.7.7.18 | 1094470.3.2932_6.peg | -
NADS1: NAD synthase (nh3) | ATP + Deamino-NAD+ + Ammonium => AMP + H+ + NAD+ + Diphosphate | cytosol | 6.3.1.5, 6.3.5.1 | 1094470.3.3492.peg | -
NADS2: NAD Synthase (Glutamine-Hydrolysing) | ATP + Deamino-NAD+ + L-glutamine + H2O => AMP + L-glutamate + H+ + NAD+ + Diphosphate | cytosol | 6.3.5.1 | Acinetobacter_baumannii_ABNIH6__.RAST.CDS.3571 | -
NNDMBRT: Nicotinate-nucleotide dimethylbenzimidazole phosphoribosyltransferase | 5,6-Dimethylbenzimidazole + Nicotinate D-ribonucleotide => N1-(5-Phospho-alpha-D-ribosyl)-5,6-dimethylbenzimidazole + H+ + Nicotinate | cytosol | 2.4.2.21 | Acinetobacter_baumannii_ABNIH6__.RAST.CDS.1312 | -
NAPRT: NAPRTase | H+ + Nicotinate + 5-Phospho-alpha-D-ribose 1-diphosphate => Nicotinate D-ribonucleotide + Diphosphate | cytosol | 2.4.2.11 | Acinetobacter_baumannii_ABNIH6__.RAST.CDS.2817 | -
NT5C: Nicotinate D-Ribonucleotide Phosphohydrolase | H2O + Nicotinate D-ribonucleotide => Nicotinate D-ribonucleoside + phosphate | cytosol | 3.1.3.-, 3.1.3.5 | Acinetobacter_baumannii_ABNIH6__.RAST.CDS.244 or Acinetobacter_baumannii_ABNIH6__.RAST.CDS.890 | -
NP1_r: nucleotide phosphatase | H+ + Nicotinate + alpha-D-Ribose 1-phosphate <=> Nicotinate D-ribonucleoside + phosphate | cytosol | 2.4.2.1 | Acinetobacter_baumannii_ABNIH6__.RAST.CDS.1056 | -
ASPO6: L-aspartate oxidase | L-aspartate + O2 => Hydrogen peroxide + H+ + Iminoaspartate | cytosol | 1.4.3.16 | 1094470.3.2911.peg | -
NADK: NAD Kinase | ATP + NAD+ => ADP + H+ + NADP+ | cytosol | 2.7.1.23 | Acinetobacter_baumannii_ABNIH6__.RAST.CDS.2018 | -
NADK2: NAD kinase (dTTP) | dTTP + NAD+ => dTDP + H+ + NADP+ | cytosol | 2.7.1.23 | Acinetobacter_baumannii_ABNIH6__.RAST.CDS.2018 | -
PNP: Purine-Nucleoside Phosphorylase | phosphate + N-Ribosylnicotinamide <=> H+ + Nicotinamide + alpha-D-Ribose 1-phosphate | cytosol | 2.4.2.-, 2.4.2.1 | Acinetobacter_baumannii_ABNIH6__.RAST.CDS.1056 | -
NMNS: Nicotinamide Ribotide (NMN) Synthetase | H+ + Nicotinamide + 5-Phospho-alpha-D-ribose 1-diphosphate => NMN + Diphosphate | cytosol | 2.4.2.12 | Acinetobacter_baumannii_ABNIH6__.RAST.CDS.3467 | -
NMNAT: nicotinamide-nucleotide adenylyltransferase | ATP + H+ + NMN => NAD+ + Diphosphate | cytosol | 2.7.7.1, 2.7.7.18 | Acinetobacter_baumannii_ABNIH6__.RAST.CDS.2986 | -
NNAM: nicotinamidase | H2O + Nicotinamide => Nicotinate + Ammonium | cytosol | 3.5.1.19 | Acinetobacter_baumannii_ABNIH6__.RAST.CDS.1059 | -
THD1: NAD(P) transhydrogenase (B-specific) | NAD+ + NADPH <=> NADH + NADP+ | cytosol | 1.6.1.1 | Acinetobacter_baumannii_ABNIH6__.RAST.CDS.2079 or (Acinetobacter_baumannii_ABNIH6__.RAST.CDS.531 or Acinetobacter_baumannii_ABNIH6__.RAST.CDS.530) or Acinetobacter_baumannii_ABNIH6__.RAST.CDS.532 | -

Genes: Acinetobacter_baumannii_ABNIH6__.RAST.CDS.2966, 1094470.3.2911.peg, Acinetobacter_baumannii_ABNIH6__.RAST.CDS.2018, 1094470.3.3492.peg, Acinetobacter_baumannii_ABNIH6__.RAST.CDS.3571, Acinetobacter_baumannii_ABNIH6__.RAST.CDS.2817, Acinetobacter_baumannii_ABNIH6__.RAST.CDS.2986, Acinetobacter_baumannii_ABNIH6__.RAST.CDS.3467, Acinetobacter_baumannii_ABNIH6__.RAST.CDS.1059, 1094470.3.2932_6.peg, Acinetobacter_baumannii_ABNIH6__.RAST.CDS.1312, 1094470.3.3067.peg, Acinetobacter_baumannii_ABNIH6__.RAST.CDS.1056, Acinetobacter_baumannii_ABNIH6__.RAST.CDS.244, Acinetobacter_baumannii_ABNIH6__.RAST.CDS.890, 1094470.3.2284.peg, Acinetobacter_baumannii_ABNIH6__.RAST.CDS.2079, Acinetobacter_baumannii_ABNIH6__.RAST.CDS.531, Acinetobacter_baumannii_ABNIH6__.RAST.CDS.530, Acinetobacter_baumannii_ABNIH6__.RAST.CDS.532